Pathway: Degradation of aromatic compounds - Neopusillimonas aromaticivorans
KEGG pathway narm01220
Organism: Neopusillimonas aromaticivorans (Prokaryotes > Bacteria > Betaproteobacteria > Neopusillimonas)
Derived from the reference map by orthology, which does not show that the pathway is active here.
Only part of this genome's gene assignments is listed here.
Class: Pathway map

Catechol ortho-cleavage, catechol => 3-oxoadipate (module M00568, complete in this genome):
(1) Catechol => cis,cis-Muconate. Catechol + Oxygen <=> cis,cis-Muconate (R00817, EC 1.13.11.1). Catalysed by catechol 1,2-dioxygenase: catA (N7E01_08715).
(2) cis,cis-Muconate <=> (S)-5-Oxo-2,5-dihydrofuran-2-acetate (R06989, EC 5.5.1.1). Catalysed by muconate cycloisomerase: N7E01_08725.
(3) (S)-5-Oxo-2,5-dihydrofuran-2-acetate <=> 2-Oxo-2,3-dihydrofuran-5-acetate (R06990, EC 5.3.3.4). Catalysed by muconolactone D-isomerase: catC (N7E01_08720).
(4) 2-Oxo-2,3-dihydrofuran-5-acetate => 3-Oxoadipate. 2-Oxo-2,3-dihydrofuran-5-acetate + H2O <=> 3-Oxoadipate (R02991, EC 3.1.1.24). Catalysed by 3-oxoadipate enol-lactonase: pcaD (N7E01_00395), N7E01_09225.

Further reactions:
  trans-Cinnamate => cis-3-(3-Carboxyethenyl)-3,5-cyclohexadiene-1,2-diol. trans-Cinnamate + Oxygen + NADH + H+ <=> cis-3-(3-Carboxyethenyl)-3,5-cyclohexadiene-1,2-diol + NAD+ (R06783, EC 1.14.12.19). Catalysed by 3-phenylpropionate/trans-cinnamate dioxygenase ferredoxin reductase component: N7E01_09770.
  Carbazole => 2'-Aminobiphenyl-2,3-diol. Carbazole + Oxygen + NADH + H+ <=> 2'-Aminobiphenyl-2,3-diol + NAD+ (R05414, EC 1.14.12.22). Catalysed by carbazole 1,9a-dioxygenase ferredoxin component: N7E01_11145.
  Carbazole => 2'-Aminobiphenyl-2,3-diol. Carbazole + NADPH + H+ + Oxygen <=> 2'-Aminobiphenyl-2,3-diol + NADP+ (R09512, EC 1.14.12.22). Catalysed by carbazole 1,9a-dioxygenase ferredoxin component: N7E01_11145.
  4-Methylcatechol => 3-Methyl-cis,cis-hexadienedioate. 4-Methylcatechol + Oxygen <=> 3-Methyl-cis,cis-hexadienedioate (R05299, EC 1.13.11.1). Catalysed by catechol 1,2-dioxygenase: catA.
  3-Methyl-cis,cis-hexadienedioate <=> 3-Methylmuconolactone (R09229, EC 5.5.1.1). Catalysed by muconate cycloisomerase: N7E01_08725.
  3,4-Dihydroxybenzoate => 3-Carboxy-cis,cis-muconate. 3,4-Dihydroxybenzoate + Oxygen <=> 3-Carboxy-cis,cis-muconate (R01631, EC 1.13.11.3). Catalysed by protocatechuate 3,4-dioxygenase, alpha subunit: pcaG (N7E01_00415), N7E01_08640; protocatechuate 3,4-dioxygenase, beta subunit: pcaH (N7E01_00410), N7E01_08635.
  4-Hydroxybenzoate => 3,4-Dihydroxybenzoate. 4-Hydroxybenzoate + Oxygen + NADPH + H+ <=> 3,4-Dihydroxybenzoate + NADP+ + H2O (R01298, EC 1.14.13.2). Catalysed by p-hydroxybenzoate 3-monooxygenase: pobA (N7E01_00440).
  Phenol => 4-Hydroxybenzoate. 4-Hydroxybenzoate <=> Phenol + CO2 (R01238, EC 4.1.1.61). Catalysed by flavin prenyltransferase: N7E01_05000.
  2-Chloromaleylacetate => 2-Maleylacetate. 2-Chloromaleylacetate + NADH <=> 2-Maleylacetate + NAD+ + Cl- (R05355, EC 1.3.1.32). Catalysed by maleylacetate reductase: N7E01_06165.
  Acetophenone => 3-Oxo-3-phenylpropanoate. 2 ATP + Acetophenone + HCO3- + H2O + H+ <=> 2 ADP + 2 Orthophosphate + 3-Oxo-3-phenylpropanoate (R05453, EC 6.4.1.8). Catalysed by acetophenone carboxylase: N7E01_01805.
  Phenylpropanoate => cis-3-(Carboxy-ethyl)-3,5-cyclo-hexadiene-1,2-diol. Phenylpropanoate + Oxygen + NADH + H+ <=> cis-3-(Carboxy-ethyl)-3,5-cyclo-hexadiene-1,2-diol + NAD+ (R06782, EC 1.14.12.19). Catalysed by 3-phenylpropionate/trans-cinnamate dioxygenase ferredoxin reductase component: N7E01_09770.
  2-Bromomaleylacetate => 2-Maleylacetate. 2-Bromomaleylacetate + NADH + H+ <=> 2-Maleylacetate + NAD+ + Bromide (R07781, EC 1.3.1.32). Catalysed by maleylacetate reductase: N7E01_06165.

Modules complete in this genome:
  Catechol ortho-cleavage, catechol => 3-oxoadipate (M00568)
